981333.9 (emmamglass/ProbioticsAndWomensHealth), a genome-scale metabolic model of Acinetobacter parvus DSM 16617 = CIP 108168: subsystems with one or two reactions
The model file names no subsystems; reactions are grouped by the subsystem or pathway that their identifiers have in BiGG, VMH, KEGG or MetaCyc, so a group may be only a fragment of its pathway.
Gene identifiers with a prefix, such as ads:FPL17_13880, appear to be sequence matches in KEGG and can belong to other species.

Pentose and glucuronate interconversions
- UTP + Glucose-1-phosphate <=> UDP-glucose + PPi in the cytosol. GALU (EC 2.7.7.9), encoded by ads:FPL17_13880.
- 2,5-Dioxopentanoate + H2O + NADP <=> NADPH + 2-Oxoglutarate + 2 H+ in the cytosol. 2,5-dioxopentanoate:NADP+ 5-oxidoreductase (EC 1.2.1.26, 1.2.1.3), encoded by sld:T261_0279 or bxe:Bxe_A0172.

Naphthalene degradation
- (2-Naphthyl)methanol + NAD <=> 2-Naphthaldehyde + NADH + H+ in the cytosol. Alcohol:Nad+ Oxidoreductase (EC 1.1.1.1), encoded by reh:H16_B1699 or scl:sce0475 or ret:RHE_CH00460 or ajn:BVL33_08680 or ads:FPL17_06590 or ahl:AHTJS_03930 or bcg:BCG9842_B1741 or ajn:BVL33_10015 or bcx:BCA_3586 or hya:HY04AAS1_1631.
- 1-Naphthalenemethanol + NAD <=> 1-Naphthaldehyde + NADH + H+ in the cytosol. 1-Hydroxymethylnaphthalene:Nad+ Oxidoreductase (EC 1.1.1.1), encoded by reh:H16_B1699 or scl:sce0475 or ret:RHE_CH00460 or ajn:BVL33_08680 or ads:FPL17_06590 or ahl:AHTJS_03930 or bcg:BCG9842_B1741 or ajn:BVL33_10015 or bcx:BCA_3586 or hya:HY04AAS1_1631.

cyanate degradation
- H+ + H2CO3 <=> H2O + CO2 in the cytosol. Carbonic acid hydro-lyase (EC 4.2.1.1), encoded by ads:FPL17_00500 or alg:AQULUS_11450.

Butanoate metabolism
- BDOH + NAD <=> ACTN + NADH + H+ in the cytosol. (R,R)-Butane-2,3-diol:NAD+ oxidoreductase (EC 1.1.1.4), encoded by asj:AsACE_p100043.
- (-)-acetoin + NAD <=> DTYL + NADH + H+ in the cytosol. (R)-Acetoin:NAD+ oxidoreductase (EC 1.1.1.303), encoded by asj:AsACE_p100043.

C5-Branched dibasic acid metabolism
- Itaconate + ATP + CoA <=> Itaconyl-CoA + ADP + Phosphate in the cytosol. Itaconate--CoA ligase (ADP-forming) (EC 6.2.1.5), encoded by acb:A1S_2719 or acb:A1S_2718.

enterobacterial common antigen biosynthesis
- UDP-N-acetylglucosamine + Undecaprenylphosphate <=> Undecaprenyl diphospho N-acetyl-glucosamine + UMP in the cytosol. Udp-N-Acetyl-D-Glucosamine:Undecaprenyl-Phosphate N-Acetyl-D-Glucosamine Phosphotransferase (EC 2.7.8.33), encoded by caq:IM40_04440 or gur:Gura_3046 or ffa:FFWV33_16615.

Toluene degradation
- 2-Chloro-5-methyl-cis-dienelactone + H2O <=> 2-Chloro-5-methylmaleylacetate + H+ in the cytosol. Dienelactone Hydrolase (EC 3.1.1.45), encoded by ads:FPL17_07550 or xba:C7S18_18470 or cap:CLDAP_13410.
- 3-Chloro-2-methylmaleylacetate + H+ => 3-Chloro-2-methyldienelactone + H2O in the cytosol. Dienelactone Hydrolase (EC 3.1.1.45), encoded by ads:FPL17_07550 or xba:C7S18_18470 or cap:CLDAP_13410.

Galactose metabolism
- UDP-glucose <=> UDP-galactose in the cytosol. 4-epimerase (EC 5.1.3.2), encoded by tmg:US01_C0001G0087 or dalk:DSCA_64060 or abm:ABSDF0082 or bsed:DN745_17615 or thb:N186_08950 or ajn:BVL33_09215 or mtu:Rv0806c or abn:AB57_06115.

superpathway of cytosolic glycolysis (plants), pyruvate dehydrogenase and TCA cycle
- NAD + CoA + 2-Oxoglutarate <=> NADH + CO2 + Succinyl-CoA in the cytosol. 2-Oxoglutarate dehydrogenase complex (EC 1.2.1.M9, 1.2.4.2, 1.8.1.4), encoded by ajn:BVL33_13580 or ahl:AHTJS_04040 or aug:URS_1891.

unsaturated, even numbered fatty acid beta-oxidation
- 3-Hydroxybutanoyl-CoA <=> H2O + Crotonyl-CoA in the cytosol. Atech2 (EC 4.2.1.119, 4.2.1.17, 4.2.1.55), encoded by pspg:AK823_06965 or ajn:BVL33_06370 or dex:HWD60_13890.

Steroid degradation
- 1,4-Androstadiene-3,17-dione + NADH + O2 + H+ => 9alpha-Hydroxyandrosta-1,4-diene-3,17-dione + H2O + NAD in the cytosol. Androsta-1,4-Diene-3,17-Dione,Nadh:Oxygen Oxidoreductase (9Alpha-Hydroxylating) (EC 1.14.13.142), encoded by msp:Mspyr1_18940 or aql:BXU06_10045.

Biosynthesis of type II polyketide backbone
- 3,5,7,9,11,13,15-Heptaoxo-hexadecanoyl-[acp] <=> 7,9,12-Octaketide intermediate 1 in the cytosol. R09259, encoded by svi:Svir_33710.

Carbon fixation in photosynthetic organisms
- D-fructose-6-phosphate + Glyceraldehyde3-phosphate <=> D-Xylulose5-phosphate + D-Erythrose4-phosphate in the cytosol. Transketolase, Putative (EC 2.2.1.1), encoded by ajn:BVL33_08855.
- Glycerone-phosphate + D-Erythrose4-phosphate <=> Sedoheptulose 1,7-bisphosphate in the cytosol. Sedoheptulose 1,7-Bisphosphate D-Glyceraldehyde-3-Phosphate-Lyase (EC 4.1.2.-, 4.1.2.13), encoded by ahl:AHTJS_08770.

Ascorbate and aldarate metabolism
- L-Ascorbate 6-phosphate + H2O <=> 3-keto-L-gulonate-6-phosphate in the cytosol. L-ascorbate 6-phosphate lactonase (EC 3.1.1.-), encoded by pvo:PVOR_27080.
- Glucurone + 2 H2O + NAD <=> D-Glucarate + NADH + 3 H+ in the cytosol. D-Glucuronolactone:NAD+ oxidoreductase (EC 1.2.1.3), encoded by sld:T261_0279 or bxe:Bxe_A0172.

Arachidonic acid metabolism
- 15(S)-HPETE + 2 GSH => Oxidized glutathione + 15(S)-HETE + H2O in the cytosol. Glutathione: 15-HPETE oxidoreductase (EC 1.11.1.9), encoded by ads:FPL17_15095 or ahl:AHTJS_15975 or ahl:AHTJS_08960.
- 5(S)-HPETE + 2 GSH => 5-HETE + H2O + Oxidized glutathione in the cytosol. Glutathione: 5-HPETE oxidoreductase (EC 1.11.1.9), encoded by ads:FPL17_15095 or ahl:AHTJS_15975 or ahl:AHTJS_08960.

pyruvate fermentation to acetate and lactate I
- NAD + CoA + Pyruvate <=> NADH + CO2 + Acetyl-CoA in the cytosol. Pyruvate Dehydrogenase (EC 1.2.1.-, 1.2.1.M10, 1.2.4.1), encoded by ahl:AHTJS_04040 or ajn:BVL33_02185 or vmo:VMUT_1161 or ajn:BVL33_02180.

molybdenum cofactor biosynthesis
- Molybdopterin + ATP <=> 5'-O-{[({[(5aR,8R,9aR)-2-amino-4-oxo-6-sulfanyl-7-sulfido-3,5,5a,8,9a,10-hexahydro-4H-pyrano[3,2-g]pteridin-8-yl]methoxy}phosphinato)oxy]phosphinato}adenosine + PPi in the cytosol. ATP:molybdopterin adenylyltransferase (EC 2.7.7.75), encoded by tmai:FVE67_01510 or rpne:NCTC8284_03738 or tts:Ththe16_0036.
- Molybdate + H+ + 5'-O-{[({[(5aR,8R,9aR)-2-amino-4-oxo-6-sulfanyl-7-sulfido-3,5,5a,8,9a,10-hexahydro-4H-pyrano[3,2-g]pteridin-8-yl]methoxy}phosphinato)oxy]phosphinato}adenosine <=> Mo-molybdopterin + H2O + AMP in the cytosol. Adenylyl-Molybdopterin:Molybdate Molybdate Transferase (Amp-Forming) (EC 2.10.1.1), encoded by iva:Isova_2221 or asj:AsACE_CH01409 or ttp:E6P07_05175 or lxl:KDY119_02433 or mpli:E1742_10085 or aai:AARI_04680 or awu:BEN71_06730.

Butirosin and neomycin biosynthesis
- NADPH + FMN + H+ <=> NADP + FMNH2 in the cytosol. FMN reductase (EC 1.5.1.-, 1.5.1.29, 1.5.1.38), encoded by ava:Ava_2443 or ads:FPL17_15265.

Styrene degradation
- Acrylamide + H2O => Acrylate + NH3 in the cytosol. Acrylamidase (EC 3.5.1.4), encoded by lagg:B0E33_10030 or mos:AXE82_09250 or vei:Veis_0353.
- NH3 + PACT => Benzyl cyanide + 2 H2O + H+ in the cytosol. NIT2 (NITRILASE 2) (EC 3.5.5.1), encoded by amc:MADE_1001325 or aug:URS_3395.

Lipoic acid metabolism
- Apoprotein + Octanoyl-ACP <=> Protein N6-(octanoyl)lysine + H+ + ACP in the cytosol. octanoyl-[acp]:protein N6-octanoyltransferase (EC 2.3.1.181), encoded by ajn:BVL33_13680 or bdo:EL88_08185.

Rapoport-Luebering glycolytic shunt
- DPG + H2O <=> Phosphate + 2-Phospho-D-glycerate in the cytosol. Mipp1 (EC 3.1.3.80), encoded by fmo:C4N19_07540.

acetyl-CoA fermentation to butanoate II
- 3-Hydroxybutanoyl-CoA + NADP <=> NADPH + H+ + Acetoacetyl-CoA in the cytosol. (S)-3-Hydroxybutanoyl-CoA:NADP+ oxidoreductase (EC 1.1.1.157, 1.1.1.36), encoded by mos:AXE82_04700.

Ether lipid metabolism
- 1-Radyl-2-acyl-sn-glycero-3-phosphocholine + H2O <=> 1-Alkyl-sn-glycero-3-phosphocholine + Carboxylic acid + H+ in the cytosol. Plasmanylcholine 2-acylhydrolase (EC 3.1.1.4), encoded by ads:FPL17_04535 or maq:Maqu_1588.
- Plasmenylethanolamine + H2O <=> 1-Alkenylglycerophosphoethanolamine + Carboxylic acid + H+ in the cytosol. Plasmenylethanolamine 2-acylhydrolase (EC 3.1.1.4), encoded by ads:FPL17_04535 or maq:Maqu_1588.

Ethylbenzene degradation
- Benzoyl acetyl-CoA + CoA <=> Benzoyl-CoA + Acetyl-CoA in the cytosol. R05506 (EC 2.3.1.-, 2.3.1.16), encoded by ajn:BVL33_15890.

superpathway of seleno-compound metabolism
- O-Acetyl-L-serine + Selenide <=> Selenocysteine + Acetate in the cytosol. O3-Acetyl-L-serine acetate-lyase (adding hydrogen sulfide) (EC 2.5.1.47), encoded by pfla:Pflav_073950 or salo:EF888_15515 or ads:FPL17_13300.

Aminoacyl-tRNA biosynthesis
- Glu-tRNA(Gln) + H2O + ATP + L-Glutamine <=> Gln-tRNA(Gln) + ADP + Phosphate + L-Glutamate + H+ in the cytosol. Glu-Trna(Gln):L-Glutamine Amido-Ligase(Adp-Forming) (EC 6.3.5.7), encoded by ads:FPL17_18320 or ads:FPL17_18325 or ajn:BVL33_14050.
- Asn-tRNA(Asn) + ADP + Phosphate + L-Glutamate + 2 H+ <=> Asp-tRNA(Asn) + H2O + ATP + L-Glutamine in the cytosol. Asp-tRNA(Asn):L-glutamine amido-ligase (ADP-forming) (EC 6.3.5.6), encoded by ads:FPL17_18320 or ads:FPL17_18325 or ajn:BVL33_14050.

citrate lyase activation
- ATP + Dephospho-CoA <=> 2'-(5''-triphosphoribosyl)-3'-dephospho-CoA + Adenine in the cytosol. Atp:3'-Dephospho-Coa 5-Triphosphoribosyltransferase (EC 2.4.2.52, 2.7.8.25), encoded by auh:AWM75_07060.

superpathway of (Kdo)2-lipid A biosynthesis
- D-Ribulose5-phosphate <=> D-Arabinose5-phosphate in the cytosol. D-Arabinose-5-Phosphate Aldose-Ketose-Isomerase (EC 5.3.1.13), encoded by ajn:BVL33_07290.

trehalose degradation I (low osmolarity)
- H2O + Trehalose 6-phosphate <=> beta-D-Glucose + beta-D-Glucose 6-phosphate in the cytosol. R06113 (EC 3.2.1.122, 3.2.1.93), encoded by elp:P12B_c3817.

beta-alanine biosynthesis II
- ATP + CoA + Propionate => PPi + AMP + H+ + Propionyl-CoA in the cytosol. Propionate--Coa Ligase (EC 6.2.1.1, 6.2.1.17), encoded by ads:FPL17_15245.

Penicillin and cephalosporin biosynthesis
- ACV + O2 => Isopenicillin N + 2 H2O in the cytosol. rxn03327 (EC 1.21.3.1), encoded by psuu:Psuf_059690.

Primary bile acid biosynthesis
- (25R)-3alpha,7alpha-Dihydroxy-5beta-cholestanoyl-CoA <=> (25S)-3alpha,7alpha-Dihydroxy-5beta-cholestanoyl-CoA in the cytosol. 3alpha,7alpha-dihydroxy-5beta-cholestanoyl-CoA 25-epimerase (EC 5.1.99.4), encoded by ajn:BVL33_14385.
- (25R)-3alpha,7alpha,12alpha-Trihydroxy-5beta-cholestan-26-oyl-CoA <=> (25S)-3alpha,7alpha,12alpha-Trihydroxy-5beta-cholestan-26-oyl-CoA in the cytosol. 3alpha,7alpha,12alpha-trihydroxy-5beta-cholestan-26-oyl-CoA25-epimerase (EC 5.1.99.4), encoded by ajn:BVL33_14385.

base-degraded thiamine salvage
- NH3 + Toxopyrimidine => (4-amino-2-methylpyrimidin-5-yl)methanaminium + H2O + H+ in the cytosol. 4-amino-5-aminomethyl-2-methylpyrimidine aminohydrolase (EC 3.5.99.2), encoded by ads:FPL17_15315 or meku:HUW50_17710.

sulfide oxidation III (persulfide dioxygenase)
- S-Sulfanylglutathione + H2O + O2 => GSH + H+ + Sulfite in the cytosol. S-sulfanylglutathione:oxygen oxidoreductase (EC 1.13.11.18), encoded by ebh:BSEPE_1205 or cbaa:SRAA_0536.

Biosynthesis of ansamycins
- Aminofructose 6-phosphate + ribose-5-phosphate <=> Iminoerythrose 4-phosphate + Sedoheptulose7-phosphate in the cytosol. 1-deoxy-1-imino-D-erythrose 4-phosphate synthase (EC 2.2.1.1), encoded by ajn:BVL33_08855.

Glycosphingolipid biosynthesis - ganglio series
- GM2 + H2O <=> N-Acetyl-beta-D-galactosamine + GM3 in the cytosol. N-Acetyl-D-galactosaminyl-(N-acetylneuraminyl)-D-galactosyl-D- glucosylceramide N-acetylhexosaminohydrolase (EC 3.2.1.52), encoded by fls:GLV81_17580.

Sphingolipid metabolism
- Ceramide + H2O <=> Sphingoid + Fatty acid in the cytosol. N-Acylsphingosine amidohydrolase (EC 3.5.1.23), encoded by ads:FPL17_08635.

Kdo transfer to lipid IVA III (Chlamydia)
- CMP-KDO + kdo2-lipid iva <=> Kdo3-lipid IVA + CMP + H+ in the cytosol. Cmp-3-Deoxy-D-Manno-Oct-2-Ulosonate:(Kdo)2-Lipid Iva 3-Deoxy-D-Manno-Oct-2-Ulosonate Transferase [(2->8) Glycosidic Bond-Forming] (EC 2.4.99.14), encoded by ads:FPL17_15225.

Phosphonate and phosphinate metabolism
- Demethylphosphinothricin + Acetyl-CoA <=> N-Adpt + CoA + H+ in the cytosol. acetyl-CoA:demethylphosphinothricin N-acetyltransferase (EC 2.3.1.-, 2.3.1.183), encoded by ag:CAA35093.

L-lysine biosynthesis I
- Pyruvate + L-Aspartate4-semialdehyde => Dihydrodipicolinate + 2 H2O + H+ in the cytosol. L-Aspartate-4-Semialdehyde Hydro-Lyase (Adding Pyruvate And Cyclizing) (EC 4.2.1.52), no gene assigned.

pyoverdine I biosynthesis
- 2 N5-formyl-N5-hydroxy-L-ornithine + L-Glutamate + L-Lysine + L-Arginine + 2 L-Serine + L-Tyrosine + 2 L-Threonine + L-2,4-Diaminobutyrate <=> ferribactin + 12 H2O in the cytosol. RXN-11126, no gene assigned.
- 11 ATP + L-Glutamate + L-Lysine + L-Arginine + 2 L-Serine + L-Tyrosine + 2 L-Threonine + L-2,4-Diaminobutyrate + 2 N5-formyl-N5-hydroxy-L-ornithine <=> H2O + 11 PPi + 11 AMP + 22 H+ + ferribactin in the cytosol. rxn42091_c, no gene assigned.

L-proline biosynthesis II (from arginine)
- H2O + 2 H+ + Citrulline <=> CO2 + NH3 + Ornithine in the cytosol. L-Citrulline N5-carbamoyldihydrolase (EC 3.5.1.20), no gene assigned.

iron reduction and absorption
- 2 Fe2+ [extracellular] <=> 2 Fe2+ [cytosol]. RXN-9458.ce, no gene assigned.

L-methionine biosynthesis IV (archaea)
- 3 H+ + H2S + L-Aspartate4-semialdehyde + 2 Reduced-ferredoxins <=> H2O + Homocysteine + 2 Oxidized-ferredoxins in the cytosol. rxn41427_c (EC 2.8.1.m), no gene assigned.

nitrogen fixation I (ferredoxin)
- 16 H2O + 16 ATP + N2 + 8 Reduced-ferredoxins <=> 16 ADP + 16 Phosphate + 2 NH3 + 6 H+ + H2 + 8 Oxidized-ferredoxins in the cytosol. NITROGENASE-RXN (EC 1.18.6.1), no gene assigned.

assimilatory sulfate reduction II
- 3 H2O + H2S + 6 Oxidized-ferredoxins <=> 6 H+ + Sulfite + 6 Reduced-ferredoxins in the cytosol. SULFITE-REDUCTASE-FERREDOXIN-RXN (EC 1.8.7.1), no gene assigned.